Metabolism of Other Amino Acids:beta-Alanine metabolism in an organism or community that the file does not name
Subsystem of iCY1106 (ModelSEED/ModelSEEDDatabase), a genome-scale metabolic model of an organism or community that the file does not name. It holds 7 reactions and 8 genes.

reaction | equation | compartment | EC | gene rule | PMID
MAL0458: aldehyde dehydrogenase (NAD[c] +) | H2O + nad+ + 3-aminopropanal -> 2 H+ + NADH + beta-alanine | cytoplasm | 1.2.1.3 | (MA-073-414) or (MA-115-3) or (MA-090-227) or (MA-173-218) | -
MAL0462: glutamate decarboxylase | H+ + l-aspartate <-> CO2 + beta-alanine | cytoplasm | 4.1.1.15 | MA-055-308 | -
MAL0463: Pantoate-beta-alanine ligase | adenosine 5'-triphosphate + beta-alanine + (r)-pantoate -> H+ + adenosine 5'-monophosphate + diphosphate + (r)-pantothenate | cytoplasm | 6.3.2.1 | MA-139-388 | -
MAL0459: aldehyde dehydrogenase (NAD[c] +) | nad+ + H2O + 3-aminopropanal -> NADH + 2 H+ + beta-alanine | mitochondrion | 1.2.1.3 | (MA-173-218) or (MA-184-103) | -
MAL0461: aldehyde dehydrogenase (NAD[c] +) | nad+ + H2O + 4-aminobutanal -> NADH + 2 H+ + 4-aminobutanoate | mitochondrion | 1.2.1.3 | (MA-173-218) or (MA-184-103) | -
MAL0489: Deoxyhypusine synthase | H2O [cytoplasm] + ubiquinone [mitochondrion] + spermidine [cytoplasm] -> ubiquinol [mitochondrion] + 4-aminobutanal [cytoplasm] + trimethylenediamine [cytoplasm] | several | 1.5.99.6 | MA-067-1 | -
MAL0460: aldehyde dehydrogenase (NAD[c] +) | H2O + nad+ + 4-aminobutanal -> 2 H+ + NADH + 4-aminobutanoate | cytoplasm | 1.2.1.3 | (MA-073-414) or (MA-115-3) or (MA-090-227) or (MA-173-218) | -